AGORA2 Barnesiella intestinihominis YIT 11860: Glycerophospholipid metabolism (part 1 of 2)
Organism: Barnesiella intestinihominis YIT 11860
189 reactions and 16 genes.

reaction | equation | compartment | EC | gene rule | PMID
14-methyl-hexa-decanoyl-ACP[acyl-carrier-protein] transferase | 14-methyl-hexa-decanoyl-ACP + CoA <=> acyl carrier protein + fa12coa,Anteiso-C17:0 CoA Anteisoheptadecanoyl-CoA | cytosol | 2.3.1.180 | g.27473.CDS.280 | -
2-methylbutanoyl-CoA[acyl-carrier-protein] transferase | 2-methylbutanoyl-CoA(4-) + acyl carrier protein <=> 2-methylbutanoyl-ACP,2-methylbutyryl-ACP + CoA | cytosol | 2.3.1.180 | g.27473.CDS.280 | -
12-methyl-tetra-decanoyl-ACP[acyl-carrier-protein] transferase | 12-methyl-tetra-decanoyl-ACP + CoA <=> acyl carrier protein + fa4coa,Anteiso-C15:0 CoA Anteisopentadecanoyl-CoA | cytosol | 2.3.1.180 | g.27473.CDS.280 | -
2-methylpropionyl-CoA[acyl-carrier-protein] transferase | acyl carrier protein + isobutyryl-CoA(4-) <=> 2-methylpropionyl-ACP,isobutyryl-ACP + CoA | cytosol | 2.3.1.180 | g.27473.CDS.280 | -
14-methyl-pentadecanoyl-ACP[acyl-carrier-protein] transferase | 14-methyl-pentadecanoyl-ACP + CoA <=> acyl carrier protein + fa6coa,Iso-C16:0 CoA Isohexadecanoyl-CoA | cytosol | 2.3.1.180 | g.27473.CDS.280 | -
15-methyl-hexa-decanoyl-ACP[acyl-carrier-protein] transferase | 15-methyl-hexa-decanoyl-ACP + CoA <=> acyl carrier protein + fa11coa, Iso-C17:0 CoA Isoheptadecanoyl-CoA | cytosol | 2.3.1.180 | g.27473.CDS.280 | -
13-methyl-tetra-decanoyl-ACP[acyl-carrier-protein] transferase | 13-methyl-tetra-decanoyl-ACP + CoA <=> acyl carrier protein + fa3coa,Iso-C15:0 CoA Isopentadecanoyl-CoA | cytosol | 2.3.1.180 | g.27473.CDS.280 | -
12-methyl-tridecanoyl-ACP[acyl-carrier-protein] transferase | 12-methyl-tridecanoyl-ACP + CoA <=> acyl carrier protein + fa1coa,Iso-C14:0 CoA Isotetradecanoyl-CoA | cytosol | 2.3.1.180 | g.27473.CDS.280 | -
3-methylbutanoyl-CoA[acyl-carrier-protein] transferase | acyl carrier protein + Isovaleryl-CoA <=> 3-methylbutanoyl-ACP,isovaleryl-ACP + CoA | cytosol | 2.3.1.180 | g.27473.CDS.280 | -
hexadecanoyl-ACP[acyl-carrier-protein] transferase | CoA + Palmitoyl-ACP (n-C16:0ACP) <=> acyl carrier protein + Palmitoyl-CoA (n-C16:0CoA) | cytosol | 2.3.1.180 | g.27473.CDS.280 | -
stearyl-ACP[acyl-carrier-protein] transferase | CoA + Octadecanoyl-ACP (n-C18:0ACP) <=> acyl carrier protein + Stearoyl-CoA (n-C18:0CoA) | cytosol | 2.3.1.180 | g.27473.CDS.280 | -
tetradecanoyl-ACP[acyl-carrier-protein] transferase | CoA + Myristoyl-ACP (n-C14:0ACP) <=> acyl carrier protein + Tetradecanoyl-CoA (n-C14:0CoA) | cytosol | 2.3.1.180 | g.27473.CDS.280 | -
myristoyl-1-acylglycerol-3-phosphate O-acyltransferase | 1-tetradecanoyl-sn-glycerol 3-phosphate + Tetradecanoyl-CoA (n-C14:0CoA) => CoA + 1,2-ditetradecanoyl-sn-glycerol 3-phosphate | cytosol | 2.3.1.51 | g.27473.CDS.1455 | -
CDP-diacylglycerol synthetase (n-C14:0) | CTP + H+ + 1,2-ditetradecanoyl-sn-glycerol 3-phosphate => CDP-1,2-ditetradecanoylglycerol + Diphosphate | cytosol | 2.7.7.41 | g.27473.CDS.2901 | -
Phosphatidylserine syntase (n-C14:0) | CDP-1,2-ditetradecanoylglycerol + L-serine => CMP + H+ + phosphatidylserine (ditetradecanoyl, n-C14:0) | cytosol | 2.7.8.8 | g.27473.CDS.385 | -
Phosphatidylserine decarboxylase (n-C14:0) | H+ + phosphatidylserine (ditetradecanoyl, n-C14:0) => CO2 + phosphatidylethanolamine (ditetradecanoyl, n-C14:0) | cytosol | 4.1.1.65 | g.27473.CDS.77 | -
Phospholipase A1 (phosphatidylethanolamine, n-C14:0) | H2O + phosphatidylethanolamine (ditetradecanoyl, n-C14:0) => 2-Acyl-sn-glycero-3-phosphoethanolamine (n-C14:0) + H+ + tetradecanoate (n-C14:0) | cytosol | 3.1.1.32 | g.27473.CDS.2098 | -
Lysophospholipase L2 (2-acylglycerophosphoethanolamine, n-C14:0) | 2-Acyl-sn-glycero-3-phosphoethanolamine (n-C14:0) + H2O => sn-Glycero-3-phosphoethanolamine + H+ + tetradecanoate (n-C14:0) | cytosol | 3.1.1.5 | g.27473.CDS.1787 | -
Glycerophosphodiester phosphodiesterase (Glycerophosphoethanolamine) | sn-Glycero-3-phosphoethanolamine + H2O => Ethanolamine + Glycerol 3-phosphate + H+ | cytosol | 3.1.4.46 | g.27473.CDS.287 or g.27473.CDS.2094 or g.27473.CDS.1849 | -
glycerol-3-phosphate acyltransferase (C18:0) | Glycerol 3-phosphate + Octadecanoyl-ACP (n-C18:0ACP) => 1-octadecanoyl-sn-glycerol 3-phosphate + acyl carrier protein | cytosol | 2.3.1.15 | - | -
stearoyl-1-acylglycerol-3-phosphate O-acyltransferase | 1-octadecanoyl-sn-glycerol 3-phosphate + Stearoyl-CoA (n-C18:0CoA) => CoA + 1,2-dioctadecanoyl-sn-glycerol 3-phosphate | cytosol | 2.3.1.51 | g.27473.CDS.1455 | -
CDP-diacylglycerol synthetase (n-C18:0) | CTP + H+ + 1,2-dioctadecanoyl-sn-glycerol 3-phosphate => CDP-1,2-dioctadecanoylglycerol + Diphosphate | cytosol | 2.7.7.41 | g.27473.CDS.2901 | -
Phosphatidylglycerol synthase (n-C18:0) | CDP-1,2-dioctadecanoylglycerol + Glycerol 3-phosphate => CMP + H+ + Phosphatidylglycerophosphate (dioctadecanoyl, n-C18:0) | cytosol | 2.7.8.5 | - | -
phosphatidylglycerol phosphate phosphatase (n-C18:0) | H2O + Phosphatidylglycerophosphate (dioctadecanoyl, n-C18:0) => Phosphatidylglycerol (dioctadecanoyl, n-C18:0) + phosphate | cytosol | 3.1.3.27 | - | -
stearoyl-cardiolipin synthase | 2 Phosphatidylglycerol (dioctadecanoyl, n-C18:0) <=> cardiolipin (tetraoctadecanoyl, n-C18:0) + Glycerol | cytosol | 2.7.8.- | g.27473.CDS.2625 | -
myristoyl-cardiolipin synthase | 2 Phosphatidylglycerol (ditetradecanoyl, n-C14:0) <=> cardiolipin (tetratetradecanoyl, n-C14:0) + Glycerol | cytosol | 2.7.8.- | g.27473.CDS.2625 | -
palmitoyl-cardiolipin synthase | 2 Phosphatidylglycerol (dihexadecanoyl, n-C16:0) <=> cardiolipin (tetrahexadecanoyl, n-C16:0) + Glycerol | cytosol | 2.7.8.- | g.27473.CDS.2625 | -
anteisopentadecanoyl-cardiolipin synthase | 2 Phosphatidylglycerol (12-methyl-tetradecanoyl, anteiso-C15) <=> cardiolipin (12-methyl-tetradecanoyl, anteiso-C15) + Glycerol | cytosol | 2.7.8.- | g.27473.CDS.2625 | -
anteisoheptadecanoyl-cardiolipin synthase | 2 Phosphatidylglycerol (14-methyl-hexadecanoyl, anteiso-C17) <=> cardiolipin (14-methyl-hexadecanoyl, anteiso-C17) + Glycerol | cytosol | 2.7.8.- | g.27473.CDS.2625 | -
isotetradecanoyl-cardiolipin synthase | 2 Phosphatidylglycerol (12-methyltridecanoyl, iso-C14) <=> cardiolipin (12-methyl-tridecanoyl, iso-C14) + Glycerol | cytosol | 2.7.8.- | g.27473.CDS.2625 | -
isopentadecanoyl-cardiolipin synthase | 2 Phosphatidylglycerol (13-methyltetradecanoyl, iso-C15) <=> cardiolipin (13-methyl-tetradecanoyl, iso-C15) + Glycerol | cytosol | 2.7.8.- | g.27473.CDS.2625 | -
isohexadecanoyl-cardiolipin synthase | 2 Phosphatidylglycerol (14-methylpentadecanoyl, iso-C16) <=> cardiolipin (14-methyl-pentadecanoyl, iso-C16) + Glycerol | cytosol | 2.7.8.- | g.27473.CDS.2625 | -
isoheptadecanoyl-cardiolipin synthase | 2 Phosphatidylglycerol (15-methyl-hexadecanoyl, iso-C17) <=> cardiolipin (15-methyl-hexadecanoyl, iso-C17) + Glycerol | cytosol | 2.7.8.- | g.27473.CDS.2625 | -
Phospholipase A1 (phosphatidylglycerol, n-C18:0) | H2O + Phosphatidylglycerol (dioctadecanoyl, n-C18:0) => 2-Acyl-sn-glycero-3-phosphoglycerol (n-C18:0) + H+ + octadecanoate (n-C18:0) | cytosol | 3.1.1.32 | g.27473.CDS.2098 | -
Lysophospholipase L2 (2-acylglycerophosphoglycerol, n-C18:0) | 2-Acyl-sn-glycero-3-phosphoglycerol (n-C18:0) + H2O => Glycerophosphoglycerol + H+ + octadecanoate (n-C18:0) | cytosol | 3.1.1.5 | g.27473.CDS.1787 | -
Glycerophosphodiester phosphodiesterase (Glycerophosphoglycerol) | Glycerophosphoglycerol + H2O => Glycerol 3-phosphate + Glycerol + H+ | cytosol | 3.1.4.46 | g.27473.CDS.287 or g.27473.CDS.2094 or g.27473.CDS.1849 | -
anteisoheptadecanoyl-glycerol-3-phosphate O-acyltransferase | fa12coa,Anteiso-C17:0 CoA Anteisoheptadecanoyl-CoA + Glycerol 3-phosphate => 1-anteisoheptadecanoyl-sn-glycerol 3-phosphate (14-methyl-hexadecanoyl, anteiso-C17) + CoA | cytosol | 2.3.1.15 | - | -
anteisoheptadecanoyl-1-acylglycerol-3-phosphate O-acyltransferase | 1-anteisoheptadecanoyl-sn-glycerol 3-phosphate (14-methyl-hexadecanoyl, anteiso-C17) + fa12coa,Anteiso-C17:0 CoA Anteisoheptadecanoyl-CoA => CoA + 1,2-dianteisoheptadecanoyl-sn-glycerol 3-phosphate (14-methyl-hexadecanoyl, anteiso-C17) | cytosol | 2.3.1.51 | g.27473.CDS.1455 | -
anteisoheptadecanoyl-phosphatidate cytidylyltransferase | CTP + H+ + 1,2-dianteisoheptadecanoyl-sn-glycerol 3-phosphate (14-methyl-hexadecanoyl, anteiso-C17) => CDP-1,2-dianteisoheptadecanoylglycerol (14-methyl-hexadecanoyl, anteiso-C17) + Diphosphate | cytosol | 2.7.7.41 | g.27473.CDS.2901 | -
anteisoheptadecanoyl-CDPdiacylglycerolsn-glycerol-3-phosphate 3-phosphatidyltransferase | CDP-1,2-dianteisoheptadecanoylglycerol (14-methyl-hexadecanoyl, anteiso-C17) + Glycerol 3-phosphate => CMP + H+ + Phosphatidylglycerophosphate (14-methyl-hexadecanoyl, anteiso-C17) | cytosol | 2.7.8.5 | - | -
anteisoheptadecanoyl-Phosphatidylglycerophosphate phosphohydrolase | H2O + Phosphatidylglycerophosphate (14-methyl-hexadecanoyl, anteiso-C17) => Phosphatidylglycerol (14-methyl-hexadecanoyl, anteiso-C17) + phosphate | cytosol | 3.1.3.27 | - | -
anteisoheptadecanoyl-CDPdiacylglycerol-serine O-phosphatidyltransferase | CDP-1,2-dianteisoheptadecanoylglycerol (14-methyl-hexadecanoyl, anteiso-C17) + L-serine => CMP + H+ + Phosphatidylserine (14-methyl-hexadecanoyl, anteiso-C17) | cytosol | 2.7.8.8 | g.27473.CDS.385 | -
anteisoheptadecanoyl-phosphatidylserine decarboxylase | H+ + Phosphatidylserine (14-methyl-hexadecanoyl, anteiso-C17) => CO2 + Phosphatidylethanolamine (14-methyl-hexadecanoyl, anteiso-C17) | cytosol | 4.1.1.65 | g.27473.CDS.77 | -
isoheptadecanoyl-glycerol-3-phosphate O-acyltransferase | Glycerol 3-phosphate + fa11coa, Iso-C17:0 CoA Isoheptadecanoyl-CoA => 1-isoheptadecanoyl-sn-glycerol 3-phosphate (15-methyl-hexadecanoyl, iso-C17) + CoA | cytosol | 2.3.1.15 | - | -
isoheptadecanoyl-1-acylglycerol-3-phosphate O-acyltransferase | 1-isoheptadecanoyl-sn-glycerol 3-phosphate (15-methyl-hexadecanoyl, iso-C17) + fa11coa, Iso-C17:0 CoA Isoheptadecanoyl-CoA => CoA + 1,2-diisoheptadecanoyl-sn-glycerol 3-phosphate (15-methyl-hexadecanoyl, iso-C17) | cytosol | 2.3.1.51 | g.27473.CDS.1455 | -
isoheptadecanoyl-phosphatidate cytidylyltransferase | CTP + H+ + 1,2-diisoheptadecanoyl-sn-glycerol 3-phosphate (15-methyl-hexadecanoyl, iso-C17) => CDP-1,2-diisoheptadecanoylglycerol (15-methyl-hexadecanoyl, iso-C17) + Diphosphate | cytosol | 2.7.7.41 | g.27473.CDS.2901 | -
isoheptadecanoyl-CDPdiacylglycerolsn-glycerol-3-phosphate 3-phosphatidyltransferase | CDP-1,2-diisoheptadecanoylglycerol (15-methyl-hexadecanoyl, iso-C17) + Glycerol 3-phosphate => CMP + H+ + Phosphatidylglycerophosphate (15-methyl-hexadecanoyl, iso-C17) | cytosol | 2.7.8.5 | - | -
isoheptadecanoyl-Phosphatidylglycerophosphate phosphohydrolase | H2O + Phosphatidylglycerophosphate (15-methyl-hexadecanoyl, iso-C17) => Phosphatidylglycerol (15-methyl-hexadecanoyl, iso-C17) + phosphate | cytosol | 3.1.3.27 | - | -
isoheptadecanoyl-CDPdiacylglycerol-serine O-phosphatidyltransferase | CDP-1,2-diisoheptadecanoylglycerol (15-methyl-hexadecanoyl, iso-C17) + L-serine => CMP + H+ + Phosphatidylserine (15-methyl-hexadecanoyl, iso-C17) | cytosol | 2.7.8.8 | g.27473.CDS.385 | -
isoheptadecanoyl-phosphatidylserine decarboxylase | H+ + Phosphatidylserine (15-methyl-hexadecanoyl, iso-C17) => CO2 + Phosphatidylethanolamine (15-methyl-hexadecanoyl, iso-C17) | cytosol | 4.1.1.65 | g.27473.CDS.77 | -
Glycerol-3-Phosphate Dehydrogenase (NAD) | Glycerol 3-phosphate + NAD+ <=> Dihydroxyacetone phosphate + H+ + NADH | cytosol | 1.1.1.94 | g.27473.CDS.22 | -
Alkaline Phosphatase | Dihydroxyacetone phosphate + H2O => glycerone + phosphate | cytosol | 3.1.3.1 | g.27473.CDS.988 or g.27473.CDS.2095 or g.27473.CDS.2701 | -
glycerol-3-phosphate dehydrogenase (NADP) | Glycerol 3-phosphate + NADP+ => Dihydroxyacetone phosphate + H+ + NADPH | cytosol | 1.1.1.94 | g.27473.CDS.22 | -
Phospholipase A1 (phosphatidylethanolamine, n-C18:0), reversed | 2-Acyl-sn-glycero-3-phosphoethanolamine (n-C18:0) + H+ + octadecanoate (n-C18:0) => H2O + phosphatidylethanolamine (dioctadecanoyl, n-C18:0) | cytosol | 3.1.1.32 | g.27473.CDS.2098 | -
Phospholipase A2 (phosphatidylethanolamine, n-C18:0) | H2O + phosphatidylethanolamine (dioctadecanoyl, n-C18:0) => 1-Acyl-sn-glycero-3-phosphoethanolamine (n-C18:0) + H+ + octadecanoate (n-C18:0) | cytosol | 3.1.1.4 | g.27473.CDS.2098 | -
Lysophospholipase L1 (2-acylglycerophosphoethanolamine, n-C18:0) | 1-Acyl-sn-glycero-3-phosphoethanolamine (n-C18:0) + H2O => sn-Glycero-3-phosphoethanolamine + H+ + octadecanoate (n-C18:0) | cytosol | 3.1.1.5 | g.27473.CDS.1787 | -
Phospholipase A2 (phosphatidylglycerol, n-C18:0) | H2O + Phosphatidylglycerol (dioctadecanoyl, n-C18:0) => 1-Acyl-sn-glycero-3-phosphoglycerol (n-C18:0) + H+ + octadecanoate (n-C18:0) | cytosol | 3.1.1.4 | g.27473.CDS.2098 | -
Lysophospholipase L1 (2-acylglycerophosphoglycerol, n-C18:0) | 1-Acyl-sn-glycero-3-phosphoglycerol (n-C18:0) + H2O => Glycerophosphoglycerol + H+ + octadecanoate (n-C18:0) | cytosol | 3.1.1.5 | g.27473.CDS.1787 | -
Phosphatidylserine syntase (n-C18:0) | CDP-1,2-dioctadecanoylglycerol + L-serine => CMP + H+ + phosphatidylserine (dioctadecanoyl, n-C18:0) | cytosol | 2.7.8.8 | g.27473.CDS.385 | -
Phosphatidylserine decarboxylase (n-C18:0) | H+ + phosphatidylserine (dioctadecanoyl, n-C18:0) => CO2 + phosphatidylethanolamine (dioctadecanoyl, n-C18:0) | cytosol | 4.1.1.65 | g.27473.CDS.77 | -
Phospholipase A1 (phosphatidate, n-C18:0) | H2O + 1,2-dioctadecanoyl-sn-glycerol 3-phosphate => 2-octadecanoyl-sn-glycerol 3-phosphate + octadecanoate (n-C18:0) | cytosol | 3.1.1.32 | g.27473.CDS.2098 | -
Lysophospholipase L2 (2-acylglycerophosphotidate, n-C18:0) | 2-octadecanoyl-sn-glycerol 3-phosphate + H2O => Glycerol 3-phosphate + 2 H+ + octadecanoate (n-C18:0) | cytosol | 3.1.1.5 | g.27473.CDS.1787 | -
Phospholipase A2 (phosphatidate, n-C18:0) | H2O + 1,2-dioctadecanoyl-sn-glycerol 3-phosphate => 1-octadecanoyl-sn-glycerol 3-phosphate + H+ + octadecanoate (n-C18:0) | cytosol | 3.1.1.4 | g.27473.CDS.2098 | -
1-octadecanoyl-sn-glycerol 3-phosphate O-acyltransferase (n-C18:0) | 1-octadecanoyl-sn-glycerol 3-phosphate + Octadecanoyl-ACP (n-C18:0ACP) => acyl carrier protein + 1,2-dioctadecanoyl-sn-glycerol 3-phosphate | cytosol | 2.3.1.51 | g.27473.CDS.1455 | -
Lysophospholipase L1 (2-acylglycerophosphotidate, n-C18:0) | 1-octadecanoyl-sn-glycerol 3-phosphate + H2O => Glycerol 3-phosphate + H+ + octadecanoate (n-C18:0) | cytosol | 3.1.1.5 | g.27473.CDS.1787 | -
Phospholipase A2 (phosphatidylethanolamine, n-C14:0) | H2O + phosphatidylethanolamine (ditetradecanoyl, n-C14:0) => 1-Acyl-sn-glycero-3-phosphoethanolamine (n-C14:0) + H+ + tetradecanoate (n-C14:0) | cytosol | 3.1.1.4 | g.27473.CDS.2098 | -
Lysophospholipase L1 (2-acylglycerophosphoethanolamine, n-C14:0) | 1-Acyl-sn-glycero-3-phosphoethanolamine (n-C14:0) + H2O => sn-Glycero-3-phosphoethanolamine + H+ + tetradecanoate (n-C14:0) | cytosol | 3.1.1.5 | g.27473.CDS.1787 | -
Phospholipase A1 (phosphatidate, n-C14:0) | H2O + 1,2-ditetradecanoyl-sn-glycerol 3-phosphate => 2-tetradecanoyl-sn-glycerol 3-phosphate + tetradecanoate (n-C14:0) | cytosol | 3.1.1.32 | g.27473.CDS.2098 | -
Lysophospholipase L2 (2-acylglycerophosphotidate, n-C14:0) | 2-tetradecanoyl-sn-glycerol 3-phosphate + H2O => Glycerol 3-phosphate + 2 H+ + tetradecanoate (n-C14:0) | cytosol | 3.1.1.5 | g.27473.CDS.1787 | -
Phospholipase A2 (phosphatidate, n-C14:0) | H2O + 1,2-ditetradecanoyl-sn-glycerol 3-phosphate => 1-tetradecanoyl-sn-glycerol 3-phosphate + H+ + tetradecanoate (n-C14:0) | cytosol | 3.1.1.4 | g.27473.CDS.2098 | -
1-tetradecanoyl-sn-glycerol 3-phosphate O-acyltransferase (n-C14:0) | 1-tetradecanoyl-sn-glycerol 3-phosphate + Myristoyl-ACP (n-C14:0ACP) => acyl carrier protein + 1,2-ditetradecanoyl-sn-glycerol 3-phosphate | cytosol | 2.3.1.51 | g.27473.CDS.1455 | -
Lysophospholipase L1 (2-acylglycerophosphotidate, n-C14:0) | 1-tetradecanoyl-sn-glycerol 3-phosphate + H2O => Glycerol 3-phosphate + H+ + tetradecanoate (n-C14:0) | cytosol | 3.1.1.5 | g.27473.CDS.1787 | -
palmitoyl-1-acylglycerol-3-phosphate O-acyltransferase | 1-hexadecanoyl-sn-glycerol 3-phosphate + Palmitoyl-CoA (n-C16:0CoA) => CoA + 1,2-dihexadecanoyl-sn-glycerol 3-phosphate | cytosol | 2.3.1.51 | g.27473.CDS.1455 | -
CDP-diacylglycerol synthetase (n-C16:0) | CTP + H+ + 1,2-dihexadecanoyl-sn-glycerol 3-phosphate => CDP-1,2-dihexadecanoylglycerol + Diphosphate | cytosol | 2.7.7.41 | g.27473.CDS.2901 | -
Phosphatidylserine syntase (n-C16:0) | CDP-1,2-dihexadecanoylglycerol + L-serine => CMP + H+ + phosphatidylserine (dihexadecanoyl, n-C16:0) | cytosol | 2.7.8.8 | g.27473.CDS.385 | -
Phosphatidylserine decarboxylase (n-C16:0) | H+ + phosphatidylserine (dihexadecanoyl, n-C16:0) => CO2 + phosphatidylethanolamine (dihexadecanoyl, n-C16:0) | cytosol | 4.1.1.65 | g.27473.CDS.77 | -
Phospholipase A1 (phosphatidylethanolamine, n-C16:0) | H2O + phosphatidylethanolamine (dihexadecanoyl, n-C16:0) => 2-Acyl-sn-glycero-3-phosphoethanolamine (n-C16:0) + H+ + Hexadecanoate (n-C16:0) | cytosol | 3.1.1.32 | g.27473.CDS.2098 | -
Lysophospholipase L2 (2-acylglycerophosphoethanolamine, n-C16:0) | 2-Acyl-sn-glycero-3-phosphoethanolamine (n-C16:0) + H2O => sn-Glycero-3-phosphoethanolamine + H+ + Hexadecanoate (n-C16:0) | cytosol | 3.1.1.5 | g.27473.CDS.1787 | -
Phospholipase A2 (phosphatidylethanolamine, n-C16:0) | H2O + phosphatidylethanolamine (dihexadecanoyl, n-C16:0) => 1-Acyl-sn-glycero-3-phosphoethanolamine (n-C16:0) + H+ + Hexadecanoate (n-C16:0) | cytosol | 3.1.1.4 | g.27473.CDS.2098 | -
Lysophospholipase L1 (2-acylglycerophosphoethanolamine, n-C16:0) | 1-Acyl-sn-glycero-3-phosphoethanolamine (n-C16:0) + H2O => sn-Glycero-3-phosphoethanolamine + H+ + Hexadecanoate (n-C16:0) | cytosol | 3.1.1.5 | g.27473.CDS.1787 | -
Phospholipase A1 (phosphatidate, n-C16:0) | H2O + 1,2-dihexadecanoyl-sn-glycerol 3-phosphate => 2-hexadecanoyl-sn-glycerol 3-phosphate + Hexadecanoate (n-C16:0) | cytosol | 3.1.1.32 | g.27473.CDS.2098 | -
Lysophospholipase L2 (2-acylglycerophosphotidate, n-C16:0) | 2-hexadecanoyl-sn-glycerol 3-phosphate + H2O => Glycerol 3-phosphate + 2 H+ + Hexadecanoate (n-C16:0) | cytosol | 3.1.1.5 | g.27473.CDS.1787 | -
Phospholipase A2 (phosphatidate, n-C16:0) | H2O + 1,2-dihexadecanoyl-sn-glycerol 3-phosphate => 1-hexadecanoyl-sn-glycerol 3-phosphate + H+ + Hexadecanoate (n-C16:0) | cytosol | 3.1.1.4 | g.27473.CDS.2098 | -
1-hexadecanoyl-sn-glycerol 3-phosphate O-acyltransferase (n-C16:0) | 1-hexadecanoyl-sn-glycerol 3-phosphate + Palmitoyl-ACP (n-C16:0ACP) => acyl carrier protein + 1,2-dihexadecanoyl-sn-glycerol 3-phosphate | cytosol | 2.3.1.51 | g.27473.CDS.1455 | -
Lysophospholipase L1 (2-acylglycerophosphotidate, n-C16:0) | 1-hexadecanoyl-sn-glycerol 3-phosphate + H2O => Glycerol 3-phosphate + H+ + Hexadecanoate (n-C16:0) | cytosol | 3.1.1.5 | g.27473.CDS.1787 | -
isotetradecanoyl-1-acylglycerol-3-phosphate O-acyltransferase | 1-isotetradecanoyl-sn-glycerol 3-phosphate (12-methyl-tridecanoyl, iso-C14) + fa1coa,Iso-C14:0 CoA Isotetradecanoyl-CoA => CoA + H+ + 1,2-diisotetradecanoyl-sn-glycerol 3-phosphate (12-methyl-tridecanoyl, iso-C14) | cytosol | 2.3.1.51 | g.27473.CDS.1455 | -
isotetradecanoyl-phosphatidate cytidylyltransferase | CTP + H+ + 1,2-diisotetradecanoyl-sn-glycerol 3-phosphate (12-methyl-tridecanoyl, iso-C14) => CDP-1,2-diisotetradecanoylglycerol (12-methyl-tridecanoyl, iso-C14) + Diphosphate | cytosol | 2.7.7.41 | g.27473.CDS.2901 | -
isotetradecanoyl-CDPdiacylglycerol-serine O-phosphatidyltransferase | CDP-1,2-diisotetradecanoylglycerol (12-methyl-tridecanoyl, iso-C14) + L-serine => CMP + H+ + Phosphatidylserine (12-methyl-tridecanoyl, iso-C14) | cytosol | 2.7.8.8 | g.27473.CDS.385 | -
isotetradecanoyl-phosphatidylserine decarboxylase | H+ + Phosphatidylserine (12-methyl-tridecanoyl, iso-C14) => CO2 + Phosphatidylethanolamine (12-methyl-tridecanoyl, iso-C14) | cytosol | 4.1.1.65 | g.27473.CDS.77 | -
isopentadecanoyl-1-acylglycerol-3-phosphate O-acyltransferase | 1-isopentadecanoyl-sn-glycerol 3-phosphate (13-methyl-tetradecanoyl, iso-C15) + fa3coa,Iso-C15:0 CoA Isopentadecanoyl-CoA => CoA + H+ + 1,2-diisopentadecanoyl-sn-glycerol 3-phosphate (13-methyl-tetradecanoyl, iso-C15) | cytosol | 2.3.1.51 | g.27473.CDS.1455 | -
isopentadecanoyl-phosphatidate cytidylyltransferase | CTP + H+ + 1,2-diisopentadecanoyl-sn-glycerol 3-phosphate (13-methyl-tetradecanoyl, iso-C15) => CDP-1,2-diisopentadecanoylglycerol (13-methyl-tetradecanoyl, iso-C15) + Diphosphate | cytosol | 2.7.7.41 | g.27473.CDS.2901 | -
isopentadecanoyl-CDPdiacylglycerol-serine O-phosphatidyltransferase | CDP-1,2-diisopentadecanoylglycerol (13-methyl-tetradecanoyl, iso-C15) + L-serine => CMP + H+ + Phosphatidylserine (13-methyl-tetradecanoyl, iso-C15) | cytosol | 2.7.8.8 | g.27473.CDS.385 | -
isopentadecanoyl-phosphatidylserine decarboxylase | H+ + Phosphatidylserine (13-methyl-tetradecanoyl, iso-C15) => CO2 + Phosphatidylethanolamine (13-methyl-tetradecanoyl, iso-C15) | cytosol | 4.1.1.65 | g.27473.CDS.77 | -
isohexadecanoyl-1-acylglycerol-3-phosphate O-acyltransferase | 1-isohexadecanoyl-sn-glycerol 3-phosphate (14-methyl-pentadecanoyl, iso-C16) + fa6coa,Iso-C16:0 CoA Isohexadecanoyl-CoA => CoA + H+ + 1,2-diisohexadecanoyl-sn-glycerol 3-phosphate (14-methyl-pentadecanoyl, iso-C16) | cytosol | 2.3.1.51 | g.27473.CDS.1455 | -